SRR9222326.asm1 (Gibbons-Lab/2021_microbiome_course_data): Alternate Carbon, Levulinate Metabolism
Organism: an organism or community that the file does not name
7 reactions and 2 genes.
The model file names no subsystems; reactions are grouped by the subsystem or pathway that their identifiers have in BiGG, VMH, KEGG or MetaCyc, so a group may be only a fragment of its pathway.

reaction | equation | compartment | EC | gene rule | PMID
LEVUACOAL: Levulinate CoA ligase | 4 Oxopentanoate + ATP + CoA -> 4 Oxopentanoyl CoA + AMP + Diphosphate | cytosol | - | k141_124_83 | -
4OXPTCOADHx: 4 Oxopentanoyl CoA 4 dehydrogenase (NAD) | 4 Oxopentanoyl CoA + H+ + NADH -> 4 Hydroxypentanoyl CoA + NAD+ | cytosol | - | k141_96_44 | -
4HPTNCOAK: 4 Hydroxypentanoyl CoA kinase | 4 Hydroxypentanoyl CoA + ATP -> 4 Phosphooxypentanoyl CoA + ADP + H+ | cytosol | - | - | -
4POPCOAM: 4 (Phosphooxy pentanoyl CoA mutase | 4 Phosphooxypentanoyl CoA -> 3 Pentenoyl CoA + Phosphate | cytosol | - | - | -
4POPCOAM2: 4 (Phosphooxy pentanoyl CoA mutase | 3 Pentenoyl CoA <-> 2 Pentenoyl CoA | cytosol | - | - | -
4POPCOAM3: 4 (Phosphooxy pentanoyl CoA mutase | 2 Pentenoyl CoA + H2O -> 3-Hydroxypentoyl-CoA | cytosol | - | - | -
4OXPTCOADHy: 4 Oxopentanoyl CoA 4 dehydrogenase (NADP) | 4 Oxopentanoyl CoA + H+ + NADPH -> 4 Hydroxypentanoyl CoA + NADP+ | cytosol | - | k141_96_44 | -

Genes: k141_96_44, k141_124_83